glycolysis V (Pyrococcus) in an organism or community that the file does not name
Subsystem of output_orthofinder_from_LF82 (PaulineGHG/aucomana), a genome-scale metabolic model of an organism or community that the file does not name. It holds 7 reactions and 8 genes.

1. enolase
   2-phospho-D-glycerate <=> H2O + phosphoenolpyruvate  (cytosol)
   Genes: ECIAI1_2887

2. Pyruvate kinase II
   H+ + phosphoenolpyruvate + ADP => pyruvate + ATP  (cytosol)
   Genes: (ECIAI1_1927) or (ECIAI1_1728)

3. Phosphoenolpyruvate synthase
   H2O + ATP + pyruvate <=> 2 H+ + phosphate + phosphoenolpyruvate + AMP  (cytosol)
   Genes: ECIAI1_1756

4. phosphoglycerate mutase gpmB
   2-phospho-D-glycerate <=> 3-phospho-D-glycerate  (cytosol)
   Genes: ECIAI1_4620

5. Fructose-bisphosphate aldolase
   β-D-fructose 1,6-bisphosphate <=> glycerone phosphate + D-glyceraldehyde 3-phosphate  (cytosol)
   Genes: ECIAI1_3045

6. Triosephosphate isomerase
   D-glyceraldehyde 3-phosphate <=> glycerone phosphate  (cytosol)
   Genes: ECIAI1_4124

7. glucose-6-phosphate isomerase
   D-glucopyranose 6-phosphate <=> β-D-fructofuranose 6-phosphate  (cytosol)
   Genes: ECIAI1_4250

Genes: ECIAI1_2887, ECIAI1_4620, ECIAI1_3045, ECIAI1_1927, ECIAI1_1728, ECIAI1_1756, ECIAI1_4250, ECIAI1_4124